SRR9274793.asm1 (Gibbons-Lab/2021_microbiome_course_data): PHAs Metabolism
Organism: an organism or community that the file does not name
73 reactions and 1 gene.
The model file names no subsystems; reactions are grouped by the subsystem or pathway that their identifiers have in BiGG, VMH, KEGG or MetaCyc, so a group may be only a fragment of its pathway.

1. 3R  3 Hydroxyacyl CoANADP oxidoreductase
   3 oxo 4Z decenoyl CoA + H+ + Nicotinamide adenine dinucleotide phosphate - reduced <=> 3 Hydroxy 4Z decenoyl CoA + Nicotinamide adenine dinucleotide phosphate  (cytosol)

2. 3 hydroxyacyl Coa dehydratase   R  3 hydroxy  4Z  decenyl CoA
   3 Hydroxy 4Z decenoyl CoA <=> 2 trans 4 cis decadienoyl CoA + H2O  (cytosol)

3. R hydroxy phenyl acyl CoA thioesterase  C101
   3 Hydroxy 4Z decenoyl CoA + H2O => 3 Hydroxy 4Z decenic acid + Coenzyme A + H+  (cytosol)
   Genes: k141_139_1

4. R 3 Hydroxyacid Acyl CoA Synthetase  C101
   3 Hydroxy 4Z decenic acid + ATP + Coenzyme A => 3 Hydroxy 4Z decenoyl CoA + AMP + Diphosphate  (cytosol)

5. R  Hydroxyacyl CoANADP oxidoreductase
   3 oxo 5Z tetradecenyl CoA + H+ + Nicotinamide adenine dinucleotide phosphate - reduced <=> 3 hydroxy 5Z tetradecenyl CoA + Nicotinamide adenine dinucleotide phosphate  (cytosol)

6. 3 hydroxyacyl Coa dehydratase   3R  3 hydroxy  5Z  tetradecenyl CoA
   3 hydroxy 5Z tetradecenyl CoA <=> H2O + Trans cis tetradeca 2 5 dienoyl CoA  (cytosol)

7. R hydroxy acyl CoA thioesterase  C141
   3 hydroxy 5Z tetradecenyl CoA + H2O => 3 hydroxy 5Z tetradecenic acid + Coenzyme A + H+  (cytosol)
   Genes: k141_139_1

8. R 3 Hydroxyacid Acyl CoA Synthetase  C141
   3 hydroxy 5Z tetradecenic acid + ATP + Coenzyme A => 3 hydroxy 5Z tetradecenyl CoA + AMP + Diphosphate  (cytosol)

9. 3R  3 Hydroxyacyl CoANADP oxidoreductase
   3 oxoheptanoyl CoA + H+ + Nicotinamide adenine dinucleotide phosphate - reduced <=> 3 Hydroxyheptanoyl CoA + Nicotinamide adenine dinucleotide phosphate  (cytosol)

10. 3 hydroxyacyl Coa dehydratase   3R  3 hydroxyheptanoyl CoA
   3 Hydroxyheptanoyl CoA <=> H2O + Hep 2 enoyl CoA  (cytosol)

11. R hydroxy acyl CoA thioesterase  C70
   3 Hydroxyheptanoyl CoA + H2O => 3 hydroxyheptanoic acid + Coenzyme A + H+  (cytosol)
   Genes: k141_139_1

12. R 3 Hydroxyacid Acyl CoA Synthetase  C70
   3 hydroxyheptanoic acid + ATP + Coenzyme A => 3 Hydroxyheptanoyl CoA + AMP + Diphosphate  (cytosol)

13. 3R  3 Hydroxyacyl CoANADP oxidoreductase
   3 Oxononanoyl CoA + H+ + Nicotinamide adenine dinucleotide phosphate - reduced <=> 3 Hydroxynonanoyl CoA + Nicotinamide adenine dinucleotide phosphate  (cytosol)

14. 3 hydroxyacyl Coa dehydratase   3R  3 hydroxynonanoyl CoA
   3 Hydroxynonanoyl CoA <=> H2O + Nona 2 enoyl CoA  (cytosol)

15. R hydroxy acyl CoA thioesterase  C90
   3 Hydroxynonanoyl CoA + H2O => 3 hydroxynonanoic acid + Coenzyme A + H+  (cytosol)
   Genes: k141_139_1

16. R 3 Hydroxyacid Acyl CoA Synthetase  C90
   3 hydroxynonanoic acid + ATP + Coenzyme A => 3 Hydroxynonanoyl CoA + AMP + Diphosphate  (cytosol)

17. R  Hydroxyacyl CoANADP oxidoreductase
   3 Oxophenyldecanoyl CoA + H+ + Nicotinamide adenine dinucleotide phosphate - reduced <=> 3 Hydroxyphenyldecanoyl CoA + Nicotinamide adenine dinucleotide phosphate  (cytosol)

18. 3 hydroxyacyl Coa dehydratase   3R  3 hydroxyphenyldecanoyl CoA
   3 Hydroxyphenyldecanoyl CoA <=> H2O + Phenyl deca 2 enoyl CoA  (cytosol)

19. R hydroxy phenyl acyl CoA thioesterase  Phenyl C100
   3 Hydroxyphenyldecanoyl CoA + H2O => 3 Hydroxy 10 phenyldecanoic acid + Coenzyme A + H+  (cytosol)
   Genes: k141_139_1

20. R 3 Hydroxyacid Acyl CoA Synthetase  Phenyl C100
   3 Hydroxy 10 phenyldecanoic acid + ATP + Coenzyme A => 3 Hydroxyphenyldecanoyl CoA + AMP + Diphosphate  (cytosol)

21. R  Hydroxyacyl CoANADP oxidoreductase
   3 Oxophenylbutanoyl CoA + H+ + Nicotinamide adenine dinucleotide phosphate - reduced <=> 3 Hydroxyphenylbutanoyl CoA + Nicotinamide adenine dinucleotide phosphate  (cytosol)

22. 3 hydroxyacyl Coa dehydratase   3R  3 hydroxyphenylbutanoyl CoA
   3 Hydroxyphenylbutanoyl CoA <=> H2O + 4 Phenyl but 2 enoyl CoA  (cytosol)

23. R hydroxy phenyl acyl CoA thioesterase  Phenyl C40
   3 Hydroxyphenylbutanoyl CoA + H2O => 3 Hydroxyphenylbutanoic acid + Coenzyme A + H+  (cytosol)
   Genes: k141_139_1

24. R 3 Hydroxyacid Acyl CoA Synthetase  Phenyl C40
   3 Hydroxyphenylbutanoic acid + ATP + Coenzyme A => 3 Hydroxyphenylbutanoyl CoA + AMP + Diphosphate  (cytosol)

25. R  Hydroxyacyl CoANADP oxidoreductase
   3 Oxophenylpentanoyl CoA + H+ + Nicotinamide adenine dinucleotide phosphate - reduced <=> 3 Hydroxyphenylpentanoyl CoA + Nicotinamide adenine dinucleotide phosphate  (cytosol)

26. 3 hydroxyacyl Coa dehydratase   3R  3 hydroxyphenylpentanoyl CoA
   3 Hydroxyphenylpentanoyl CoA <=> H2O + Phenyl pent 2 enoyl CoA  (cytosol)

27. R hydroxy phenyl acyl CoA thioesterase  Phenyl C50
   3 Hydroxyphenylpentanoyl CoA + H2O => 3 Hydroxy 5 phenylpentanoic acic + Coenzyme A + H+  (cytosol)
   Genes: k141_139_1

28. R 3 Hydroxyacid Acyl CoA Synthetase  Phenyl C50
   3 Hydroxy 5 phenylpentanoic acic + ATP + Coenzyme A => 3 Hydroxyphenylpentanoyl CoA + AMP + Diphosphate  (cytosol)

29. R  Hydroxyacyl CoANADP oxidoreductase
   3 Oxophenylhexanoyl CoA + H+ + Nicotinamide adenine dinucleotide phosphate - reduced <=> 3 Hydroxyphenylhexanoyl CoA + Nicotinamide adenine dinucleotide phosphate  (cytosol)

30. 3 hydroxyacyl Coa dehydratase   3R  3 hydroxyphenylhexanoyl CoA
   3 Hydroxyphenylhexanoyl CoA <=> H2O + Phenyl hexa 2 enoyl CoA  (cytosol)

31. R hydroxy phenyl acyl CoA thioesterase  Phenyl C60
   3 Hydroxyphenylhexanoyl CoA + H2O => 3 Hydroxy 6 phenylhexanoic acid + Coenzyme A + H+  (cytosol)
   Genes: k141_139_1

32. R 3 Hydroxyacid Acyl CoA Synthetase  Phenyl C60
   3 Hydroxy 6 phenylhexanoic acid + ATP + Coenzyme A => 3 Hydroxyphenylhexanoyl CoA + AMP + Diphosphate  (cytosol)

33. R  Hydroxyacyl CoANADP oxidoreductase
   3 Oxophenylheptanoyl CoA + H+ + Nicotinamide adenine dinucleotide phosphate - reduced <=> 3 Hydroxyphenylheptanoyl CoA + Nicotinamide adenine dinucleotide phosphate  (cytosol)

34. 3 hydroxyacyl Coa dehydratase   3R  3 hydroxyphenylheptanoyl CoA
   3 Hydroxyphenylheptanoyl CoA <=> H2O + Phenyl hepta 2 enoyl CoA  (cytosol)

35. R hydroxy phenyl acyl CoA thioesterase  Phenyl C70
   3 Hydroxyphenylheptanoyl CoA + H2O => 3 Hydroxy 7 phenylheptanoic acid + Coenzyme A + H+  (cytosol)
   Genes: k141_139_1

36. R 3 Hydroxyacid Acyl CoA Synthetase  Phenyl C70
   3 Hydroxy 7 phenylheptanoic acid + ATP + Coenzyme A => 3 Hydroxyphenylheptanoyl CoA + AMP + Diphosphate  (cytosol)

37. R  Hydroxyacyl CoANADP oxidoreductase
   3 Oxophenyloctanoyl CoA + H+ + Nicotinamide adenine dinucleotide phosphate - reduced <=> 3 Hydroxyphenyloctanoyl CoA + Nicotinamide adenine dinucleotide phosphate  (cytosol)

38. 3 hydroxyacyl Coa dehydratase   3R  3 hydroxyphenyloctanoyl CoA
   3 Hydroxyphenyloctanoyl CoA <=> H2O + Phenyl octa 2 enoyl CoA  (cytosol)

39. R hydroxy phenyl acyl CoA thioesterase  Phenyl C80
   3 Hydroxyphenyloctanoyl CoA + H2O => 3 Hydroxy 8 phenyloctanoic acid + Coenzyme A + H+  (cytosol)
   Genes: k141_139_1

40. R 3 Hydroxyacid Acyl CoA Synthetase  Phenyl C80
   3 Hydroxy 8 phenyloctanoic acid + ATP + Coenzyme A => 3 Hydroxyphenyloctanoyl CoA + AMP + Diphosphate  (cytosol)

41. R  Hydroxyacyl CoANADP oxidoreductase
   3 Oxophenylnonanoyl CoA + H+ + Nicotinamide adenine dinucleotide phosphate - reduced <=> 3 Hydroxyphenylnonanoyl CoA + Nicotinamide adenine dinucleotide phosphate  (cytosol)

42. 3 hydroxyacyl Coa dehydratase   3R  3 hydroxyphenylnonanoyl CoA
   3 Hydroxyphenylnonanoyl CoA <=> H2O + Phenyl nona 2 enoyl CoA  (cytosol)

43. R hydroxy phenyl acyl CoA thioesterase  Phenyl C90
   3 Hydroxyphenylnonanoyl CoA + H2O => 3 Hydroxy 9 phenylnonanoic acid + Coenzyme A + H+  (cytosol)
   Genes: k141_139_1

44. R 3 Hydroxyacid Acyl CoA Synthetase  Phenyl C90
   3 Hydroxy 9 phenylnonanoic acid + ATP + Coenzyme A => 3 Hydroxyphenylnonanoyl CoA + AMP + Diphosphate  (cytosol)

45. R  Hydroxyacyl CoANADP oxidoreductase
   3 Oxo 6 acetylthiohexanoyl CoA + H+ + Nicotinamide adenine dinucleotide phosphate - reduced <=> 3 Hydroxy 6 acetylthiohexanoyl CoA + Nicotinamide adenine dinucleotide phosphate  (cytosol)

46. 3 hydroxyacyl Coa dehydratase   3R  3 hydroxy 6 acetylthiohexanoyl CoA
   3 Hydroxy 6 acetylthiohexanoyl CoA <=> 6 acetylthiohex 2 enoyl CoA + H2O  (cytosol)

47. R hydroxy acetylthio acyl CoA thioesterase  Acetylthio C60
   3 Hydroxy 6 acetylthiohexanoyl CoA + H2O => 3 Hydroxy 6acetylthiohexanoic acid + Coenzyme A + H+  (cytosol)
   Genes: k141_139_1

48. R 3 Hydroxyacid Acyl CoA Synthetase  Acetylthio C60
   3 Hydroxy 6acetylthiohexanoic acid + ATP + Coenzyme A => 3 Hydroxy 6 acetylthiohexanoyl CoA + AMP + Diphosphate  (cytosol)

49. R 3 Hydroxyacid Acyl CoA Synthetase  C100
   3 hydroxydecanoic acid + ATP + Coenzyme A => (R)-Hydroxydecanoyl-CoA + AMP + Diphosphate  (cytosol)

50. R hydroxy acyl CoA thioesterase  C100
   (R)-Hydroxydecanoyl-CoA + H2O => 3 hydroxydecanoic acid + Coenzyme A + H+  (cytosol)
   Genes: k141_139_1

51. R 3 Hydroxyacid Acyl CoA Synthetase  C120
   3 Hydroxydodecanoic acid + ATP + Coenzyme A => (R)-3-Hydroxydodecanoyl-CoA + AMP + Diphosphate  (cytosol)

52. R hydroxy acyl CoA thioesterase  C120
   (R)-3-Hydroxydodecanoyl-CoA + H2O => 3 Hydroxydodecanoic acid + Coenzyme A + H+  (cytosol)
   Genes: k141_139_1

53. R 3 Hydroxyacid Acyl CoA Synthetase  C121
   3 Hydroxydodecanoic 5 en acid + ATP + Coenzyme A => (R)-Hydroxydodecanoyl-5-en-CoA + AMP + Diphosphate  (cytosol)

54. R hydroxy acyl CoA thioesterase  C121
   (R)-Hydroxydodecanoyl-5-en-CoA + H2O => 3 Hydroxydodecanoic 5 en acid + Coenzyme A + H+  (cytosol)
   Genes: k141_139_1

55. R 3 Hydroxyacid Acyl CoA Synthetase  C121d6
   3 Hydroxydodecanoic 6 en acid + ATP + Coenzyme A => 3 hydroxy 6Z dodedecenyl CoA + AMP + Diphosphate  (cytosol)

56. R hydroxy acyl CoA thioesterase  C121d6
   3 hydroxy 6Z dodedecenyl CoA + H2O => 3 Hydroxydodecanoic 6 en acid + Coenzyme A + H+  (cytosol)
   Genes: k141_139_1

57. R 3 Hydroxyacid Acyl CoA Synthetase  C140
   3 Hydroxytetradecanoic acid + ATP + Coenzyme A => (R)-3-hydroxytetradecanoyl-coa + AMP + Diphosphate  (cytosol)

58. R hydroxy acyl CoA thioesterase  C140
   (R)-3-hydroxytetradecanoyl-coa + H2O => 3 Hydroxytetradecanoic acid + Coenzyme A + H+  (cytosol)
   Genes: k141_139_1

59. R 3 Hydroxyacid Acyl CoA Synthetase  C141
   3 hydroxy cis myristol 7 en + ATP + Coenzyme A => (R)-3-hydroxy-cis-myristol-7-eoyl-CoA + AMP + Diphosphate  (cytosol)

60. R hydroxy acyl CoA thioesterase  C141
   (R)-3-hydroxy-cis-myristol-7-eoyl-CoA + H2O => 3 hydroxy cis myristol 7 en + Coenzyme A + H+  (cytosol)
   Genes: k141_139_1

61. R 3 Hydroxyacid Acyl CoA Synthetase  C142
   3 hydroxy 5Z 8Z tetradecedienic acid + ATP + Coenzyme A => 3 hydroxy 5Z 8Z tetradecedienyl CoA + AMP + Diphosphate  (cytosol)

62. 3 hydroxyacyl Coa dehydratase   3R  3 hydroxy 5Z 8Z  tetradecedienyl CoA
   3 hydroxy 5Z 8Z tetradecedienyl CoA <=> H2O + Trans cis cis tetradec 2 5 8 trienoyl CoA  (cytosol)

63. R hydroxy acyl CoA thioesterase  C142
   3 hydroxy 5Z 8Z tetradecedienyl CoA + H2O => 3 hydroxy 5Z 8Z tetradecedienic acid + Coenzyme A + H+  (cytosol)
   Genes: k141_139_1

64. R 3 Hydroxyacid Acyl CoA Synthetase  C160
   3 Hydroxyhexadecanoic acid + ATP + Coenzyme A => 3 Hydroxyhexadecanoyl CoA + AMP + Diphosphate  (cytosol)

65. R hydroxy acyl CoA thioesterase  C160
   3 Hydroxyhexadecanoyl CoA + H2O => 3 Hydroxyhexadecanoic acid + Coenzyme A + H+  (cytosol)
   Genes: k141_139_1

66. R 3 Hydroxyacid Acyl CoA Synthetase  C50
   3 Hydroxypentanoic acid + ATP + Coenzyme A => 3 Hydroxpypentoyl CoA + AMP + Diphosphate  (cytosol)

67. R hydroxy acyl CoA thioesterase  C50
   3 Hydroxpypentoyl CoA + H2O => 3 Hydroxypentanoic acid + Coenzyme A + H+  (cytosol)
   Genes: k141_139_1

68. R 3 Hydroxyacid Acyl CoA Synthetase  C60
   3 hydroxyhexanoic acid + ATP + Coenzyme A => (R)-Hydroxyhexanoyl-CoA + AMP + Diphosphate  (cytosol)

69. R hydroxy acyl CoA thioesterase  C60
   (R)-Hydroxyhexanoyl-CoA + H2O => 3 hydroxyhexanoic acid + Coenzyme A + H+  (cytosol)
   Genes: k141_139_1

70. R 3 Hydroxyacid Acyl CoA Synthetase  C80
   3 hydroxyoctanoic acid + ATP + Coenzyme A => (R)-Hydroxyoctanoyl-CoA + AMP + Diphosphate  (cytosol)

71. R hydroxy acyl CoA thioesterase  C80
   (R)-Hydroxyoctanoyl-CoA + H2O => 3 hydroxyoctanoic acid + Coenzyme A + H+  (cytosol)
   Genes: k141_139_1

72. R 3 Hydroxyacid Acyl CoA Synthetase  Acetylthio C40
   3 Hydroxy 4 acetylthiobutanoic acid + ATP + Coenzyme A => 3 Hydroxy 4 acetylthiobutanyl CoA + AMP + Diphosphate  (cytosol)

73. R hydroxy acetylthio acyl CoA thioesterase  Acetylthio C40
   3 Hydroxy 4 acetylthiobutanyl CoA + H2O => 3 Hydroxy 4 acetylthiobutanoic acid + Coenzyme A + H+  (cytosol)
   Genes: k141_139_1